SRR9206468.asm1 (Gibbons-Lab/2021_microbiome_course_data): Mannan Metabolism
Organism: an organism or community that the file does not name
3 reactions and 1 gene.
The model file names no subsystems; reactions are grouped by the subsystem or pathway that their identifiers have in BiGG, VMH, KEGG or MetaCyc, so a group may be only a fragment of its pathway.

reaction | equation | compartment | EC | gene rule | PMID
MANA3: Mannase | H2O + Mannotetraose → D-Mannose + Mannotriose (beta-1,4) | cytosol | - | k141_94_71 | -
MANA2: Mannase | H2O + Mannotriose (beta-1,4) → D-Mannose + Mannobiose (beta-1,4) | cytosol | - | k141_94_71 | -
MANA1: Mannase | H2O + Mannobiose (beta-1,4) → 2 D-Mannose | cytosol | - | k141_94_71 | -